One subsystem of 32022.895 (emmamglass/PATHGENN), a genome-scale metabolic model of Campylobacter jejuni subsp. jejuni: 20 reactions and 18 genes.
The model file names no subsystems; reactions are grouped by the subsystem or pathway that their identifiers have in BiGG, VMH, KEGG or MetaCyc, so a group may be only a fragment of its pathway.
Gene identifiers with a prefix, such as cjn:ICDCCJ07001_110, appear to be sequence matches in KEGG and can belong to other species.

- 5-Methylthioadenosine + H2O ⇌ 5-Methylthio-D-ribose + Adenine in the cytosol. 5'-methylthioadenosine nucleosidase (EC 3.2.2.16, 3.2.2.9), encoded by ctak:4412677_00182 or cjn:ICDCCJ07001_110.
- S-Adenosyl-homocysteine + H2O ⇌ S-Ribosylhomocysteine + Adenine in the cytosol. S-Adenosyl-L-homocysteine homocysteinylribohydrolase (EC 3.2.2.9), encoded by ctak:4412677_00182 or cjn:ICDCCJ07001_110.
- S-Ribosylhomocysteine → N-(3-Oxododecanoyl)homoserine lactone + Homocysteine in the cytosol. S-(5-deoxy-D-ribos-5-yl)-L-homocysteine homocysteine-lyase[(4S)-4,5-dihydroxypentan-2,3-dione-forming] (EC 4.4.1.21), encoded by cje:Cj1198.
- 5-Methyltetrahydropteroyltri-L-glutamate + Homocysteine → Tetrahydropteroyltri-L-glutamate + L-Methionine in the cytosol. 5-Methyltetrahydropteroyltriglutamate---Homocysteine S-Methyltransferase (EC 2.1.1.14), encoded by cjej:N564_01164.
- H2O + ATP + L-Methionine → Phosphate + PPi + S-Adenosyl-L-methionine + H+ in the cytosol. Methionine Adenosyltransferase (EC 2.5.1.6), encoded by cje:Cj1096c.
- DNA cytosine + S-Adenosyl-L-methionine ⇌ DNA 5-methylcytosine + S-Adenosyl-homocysteine + H+ in the cytosol. DNA (cytosine-5-)-methyltransferase (EC 2.1.1.37), encoded by ank:AnaeK_3948 or mbh:MMB_0688.
- H2O + L-Methionine → MTTL + NH3 + 2-Oxobutyrate in the cytosol. L-Methionine methanethiol-lyase (deaminating) (EC 4.4.1.11), encoded by cbi:CLJ_B0032.
- Homocysteine + 5-Methyltetrahydrofolate ⇌ L-Methionine + Tetrahydrofolate in the cytosol. 5-Methyltetrahydrofolate:L-homocysteine S-methyltransferase (EC 2.1.1.13), encoded by daa:AKL17_2636.
- L-Serine + Acetyl-CoA ⇌ CoA + O-Acetyl-L-serine in the cytosol. Serine Acetyltransferase (EC 2.3.1.30), encoded by cjl:PJ17_03700 or lic:LIC_12184.
- H2S + O-Acetyl-L-serine → Acetate + L-Cysteine in the cytosol. Cysteine Synthase (EC 2.5.1.47, 2.5.1.65), encoded by cjs:CJS3_0953.
- Mercaptopyruvate + L-Glutamate ⇌ 2-Oxoglutarate + L-Cysteine in the cytosol. CGT (EC 2.6.1.1, 2.6.1.3), encoded by cje:Cj0762c.
- L-Cysteate + 2-Oxoglutarate ⇌ 3-Sulfopyruvate + L-Glutamate in the cytosol. L-Cysteate:2-oxoglutarate aminotransferase (EC 2.6.1.1), encoded by cje:Cj0762c.
- 3-Sulfinoalanine + 2-Oxoglutarate ⇌ 3-Sulfinopyruvate + L-Glutamate in the cytosol. 3-Sulfino-L-Alanine:2-Oxoglutarate Aminotransferase (EC 2.6.1.1), encoded by cje:Cj0762c.
- (2R)-3-Sulfolactate + NAD ⇌ NADH + H+ + 3-Sulfopyruvate in the cytosol. (R)-2-hydroxyacid:NAD+ oxidoreductase (EC 1.1.1.272, 1.1.1.337), encoded by cje:Cj0532.
- H2O + L-Cysteine → NH3 + Pyruvate + H+ + H2S in the cytosol. L-Cysteine Hydrogen-Sulfide-Lyase (Deaminating; Pyruvate-Forming) (EC 4.1.99.1, 4.4.1.1, 4.4.1.28), encoded by cjj:CJJ81176_1392.
- L-Cystine + H2O ⇌ Thiocysteine + NH3 + Pyruvate in the cytosol. L-Cystine L-Cysteine-Lyase (Deaminating) (EC 4.4.1.1, 4.4.1.8), encoded by cjj:CJJ81176_1392.
- (2R)-2-azaniumyl-4-{[(2R)-2-azaniumyl-2-carboxylatoethyl]sulfanyl}butanoate + H2O → Homocysteine + NH3 + Pyruvate in the cytosol. Beta-cystathionase (EC 4.4.1.8), encoded by cjj:CJJ81176_1392.
- methylthioribose-1-phosphate ⇌ methylthioribulose-1-phosphate in the cytosol. 5-Methylthio-5-deoxy-D-ribose-1-phosphate ketol-isomerase (EC 5.3.1.23), encoded by aae:aq_2114.
- L-Serine ⇌ Dehydroalanine + H2O in the cytosol. L-Serine hydro-lyase (deaminating) (EC 4.3.1.17), encoded by cjy:QZ67_01754.
- 3-Mercaptolactate + NAD ⇌ NADH + H+ + Mercaptopyruvate in the cytosol. 3-Mercaptolactate:NAD+ oxidoreductase (EC 1.1.1.27), encoded by cjs:CJS3_1209.

Subsystem: Cysteine and methionine metabolism